Mannan Metabolism in an organism or community that the file does not name
Subsystem of SRR9274656.asm1 (Gibbons-Lab/2021_microbiome_course_data), a genome-scale metabolic model of an organism or community that the file does not name. It holds 3 reactions and 1 gene.
The model file names no subsystems; reactions are grouped by the subsystem or pathway that their identifiers have in BiGG, VMH, KEGG or MetaCyc, so a group may be only a fragment of its pathway.

1. Mannase (MANA3)
   H2O + Mannotetraose => D-Mannose + Mannotriose (beta-1,4)  (cytosol)
   Genes: k141_36_223

2. Mannase (MANA2)
   H2O + Mannotriose (beta-1,4) => D-Mannose + Mannobiose (beta-1,4)  (cytosol)
   Genes: k141_36_223

3. Mannase (MANA1)
   H2O + Mannobiose (beta-1,4) => 2 D-Mannose  (cytosol)
   Genes: k141_36_223